Exchange and demand reactions in Bacteroides fragilis CL03T12C07
Subsystem of 997879.7 (emmamglass/PATHGENN), a genome-scale metabolic model of Bacteroides fragilis CL03T12C07. It holds 47 reactions.

Boundary reactions, extracellular, both ways: Pyridoxol; Deoxycytidine; Na+; L-Methionine; Folate; BIOT; K+; Phosphate; Choline; Ca2+; Fe(III)dicitrate; Adenosine; L-Tryptophan; Mg; L-Histidine; Fe2+; Citrate; Riboflavin; L-Tyrosine; Co2+; Cl-; Nicotinamide; Isocitrate; H2CO3; L-Phenylalanine; Thiamin; Mn2+; L-Leucine; H2O; D-mannose-6-phosphate; H+; L-Alanine; L-Arginine; L-Asparagine; L-Aspartate; L-Cysteine; L-Glutamine; L-Glutamate; Glycine; L-Isoleucine; L-Lysine; L-Proline; L-Serine; L-Threonine; L-Valine; D-Glucose.
Boundary reactions, cytosol, leaves the system: Biomass.